AGORA2 Enterococcus faecium UAA722: Squalene and cholesterol synthesis
Organism: Enterococcus faecium UAA722
5 reactions and 5 genes.

1. Hydroxymethylglutaryl CoA synthase, EC 2.3.3.10
   CoA + H+ + Hydroxymethylglutaryl-CoA <=> Acetoacetyl-CoA + Acetyl-CoA + H2O  (cytosol)
   Genes: SKE_RS10815

2. Mevalonate Kinase (ATP) Cytosol
   ATP + (R)-mevalonate => (R)-5-phosphonatomevalonate(3-) + ADP + H+  (cytosol)
   Genes: SKE_RS04410

3. Phosphomevalonate Kinase, Cytosol
   (R)-5-phosphonatomevalonate(3-) + ATP => (R)-5-Diphosphomevalonate + ADP  (cytosol)
   Genes: SKE_RS04400

4. Diphosphomevalonate Decarboxylase, Cytosol
   (R)-5-Diphosphomevalonate + ATP => ADP + CO2 + Isopentenyl diphosphate + phosphate  (cytosol)
   Genes: SKE_RS04405

5. Isopentenyl-Diphosphate D-Isomerase, EC 5.3.3.2
   Isopentenyl diphosphate <=> Dimethylallyl diphosphate  (cytosol)
   Genes: SKE_RS04395